Path2Models BMID000000142328: Nitrogen metabolism
Organism: Neisseria meningitidis serogroup B (strain alpha710)
14 reactions and 7 genes.
The model assigns no subsystems; reactions are grouped by the KEGG pathway of their KEGG reaction, so a group may be only a fragment of its pathway. Arrows are two-way because the pipeline did not curate directions.

1. L-Glutamate:ammonia ligase (ADP-forming), EC 6.3.1.2
   H(+) + L-glutamine zwitterion + ADP + phosphate <=> NH4(+) + ATP + L-glutamate  (intracellular)
   Genes: NMBB_0403
   KEGG R00253

2. L-glutamate:NAD+ oxidoreductase (deaminating), EC 1.4.1.2, 1.4.1.3, 1.4.1.4
   H2O + NAD(+) + L-glutamate <=> H(+) + NADH(2-) + NH4(+) + 2-oxoglutarate  (intracellular)
   Genes: NMBB_1068 or NMBB_1961
   KEGG R00243

3. L-Glutamate:NADP+ oxidoreductase (deaminating), EC 1.4.1.13, 1.4.1.2, 1.4.1.3, 1.4.1.4
   H2O + NADP(+) + L-glutamate <=> H(+) + NH4(+) + 2-oxoglutarate + NADPH  (intracellular)
   Genes: NMBB_1961 or NMBB_1068
   KEGG R00248

4. L-glutamate:NAD+ oxidoreductase (transaminating), EC 1.4.1.14
   H(+) + NADH(2-) + 2-oxoglutarate + L-glutamine zwitterion <=> NAD(+) + 2 L-glutamate  (intracellular)
   Genes: NMBB_1068 or NMBB_1961
   KEGG R00093

5. L-Glutamate:NADP+ oxidoreductase (transaminating), EC 1.4.1.13
   H(+) + 2-oxoglutarate + L-glutamine zwitterion + NADPH <=> NADP(+) + 2 L-glutamate  (intracellular)
   Genes: NMBB_1068 or NMBB_1961
   KEGG R00114

6. nitrous-oxide:NADP+ oxidoreductase, EC 1.7.1.14, 1.7.2.5
   H2O + NADP(+) + dinitrogen oxide <=> H(+) + 2 nitric oxide + NADPH  (intracellular)
   Genes: NMBB_1862
   KEGG R09446

7. nitric-oxide:ferricytochrome-c oxidoreductase, EC 1.7.2.1
   H2O + nitric oxide + ferricytochrome c <=> H(+) + nitrite + ferrocytochrome c  (intracellular)
   Genes: NMBB_1863
   KEGG R00783

8. nitrous-oxide:ferricytochrome-c oxidoreductase, EC 1.7.2.5
   H2O + 2 ferricytochrome c + dinitrogen oxide <=> 2 H(+) + 2 nitric oxide + 2 ferrocytochrome c  (intracellular)
   Genes: NMBB_1862
   KEGG R00294

9. nitric-oxide:oxidized azurin oxidoreductase, EC 1.7.2.1
   H2O + nitric oxide + an oxidized azurin <=> H(+) + nitrite + a reduced azurin  (intracellular)
   Genes: NMBB_1863
   KEGG R00785

10. ethylnitronate:oxygen 2-oxidoreductase (nitrite-forming), EC 1.13.12.16
   H(+) + nitrite + H2O + flavin mononucleotide + acetaldehyde <=> FMNH2 + nitroethane + dioxygen  (intracellular)
   Genes: NMBB_1101
   KEGG R00025

11. nitrous-oxide:NAD+ oxidoreductase, EC 1.7.1.14, 1.7.2.5, 1.7.99.7
   H2O + dinitrogen oxide + NAD(+) <=> H(+) + NADH(2-) + 2 nitric oxide  (intracellular)
   Genes: NMBB_1862
   KEGG R02492

12. R09808, EC 1.7.1.14
   dinitrogen oxide + dinitrogen <=> hydrogen azide + nitric oxide  (intracellular)
   Genes: NMBB_1862
   KEGG R09808

13. R09809, EC 1.7.1.14
   H2O + dinitrogen oxide <=> NH4(+) + nitric oxide  (intracellular)
   Genes: NMBB_1862
   KEGG R09809

14. carbonate hydro-lyase (carbon-dioxide-forming), EC 1.6.5.4, 4.2.1.1
   H(+) + bicarbonate <=> CO(2) + H2O  (intracellular)
   Genes: NMBB_2321
   KEGG R00132, R10092

Genes: NMBB_1068, NMBB_1961, NMBB_0403, NMBB_1101, NMBB_1863, NMBB_2321, NMBB_1862